Heme Biosynthesis in Homo sapiens
Subsystem of Shen2019 (dwgoblue/SCOOTI), a genome-scale metabolic model of Homo sapiens. It holds 10 reactions and 8 genes.

- 5-Amino-4-oxopentanoate [cytosol] ⇌ 5-Amino-4-oxopentanoate [mitochondrion]. 5-Aminolevulinate mitochondrial transport, no gene assigned.
- L-Ascorbate + 2 Fe3+ → Dehydroascorbate + 2 Fe2+ + 2 H+ in the extracellular space. Fe(III) reduction (ascorbate), encoded by CYBRD1.
- 2 5-Amino-4-oxopentanoate → 2 H2O + H+ + Porphobilinogen in the cytosol. porphobilinogen synthase (EC 4.2.1.24), encoded by ALAD or ALAD.
- H2O + 4 Porphobilinogen → Hydroxymethylbilane + 4 Ammonium in the cytosol. hydroxymethylbilane synthase (EC 2.5.1.61, 4.3.1.8), encoded by HMBS.
- Hydroxymethylbilane → H2O + Uroporphyrinogen III in the cytosol. uroporphyrinogen-III synthase (EC 4.2.1.75), encoded by UROS.
- 4 H+ + Uroporphyrinogen III → 4 CO2 + Coproporphyrinogen III in the cytosol. uroporphyrinogen decarboxylase (uroporphyrinogen III) (EC 4.1.1.37), encoded by UROD.
- Coproporphyrinogen III + 2 H+ + O2 → 2 CO2 + 2 H2O + Protoporphyrinogen IX in the cytosol. coproporphyrinogen oxidase (O2 required) (EC 1.3.3.3), encoded by CPOX.
- Protoporphyrinogen IX [cytosol] ⇌ Protoporphyrinogen IX [mitochondrion]. protoporphyrinogen IX mitochondrial transport, no gene assigned.
- 3 O2 + 2 Protoporphyrinogen IX → 6 H2O + 2 Protoporphyrin in the mitochondrion. protoporphyrinogen oxidase, mitochondrial (EC 1.3.3.4), encoded by PPOX.
- Fe2+ + Protoporphyrin → 2 H+ + Protoheme in the mitochondrion. Ferrochelatase, mitochondrial (EC 4.99.1.1), encoded by FECH or FECH.